One subsystem of AGORA 1.03 Propionibacterium acnes KPA171202, a genome-scale metabolic model of Propionibacterium acnes KPA171202: 13 reactions and 9 genes.

1. 4-amino-5-hydroxymethyl-2-methylpyrimidine synthetase
   5-amino-1-(5-phospho-D-ribosyl)imidazole + H2O => 4-Amino-5-hydroxymethyl-2-methylpyrimidine + glycolaldehyde + 0.5 O2 + phosphate  (cytosol)

2. hydroxymethylpyrimidine kinase (ATP), EC 2.7.1.49
   4-Amino-5-hydroxymethyl-2-methylpyrimidine + ATP => 4-Amino-2-methyl-5-phosphomethylpyrimidine + ADP + H+  (cytosol)
   Genes: 267747.1.peg.105

3. phosphomethylpyrimidine kinase, EC 2.7.4.7
   4-Amino-2-methyl-5-phosphomethylpyrimidine + ATP => 2-Methyl-4-amino-5-hydroxymethylpyrimidine diphosphate + ADP  (cytosol)
   Genes: 267747.1.peg.105

4. thiamine-phosphate diphosphorylase, EC 2.5.1.3
   2-Methyl-4-amino-5-hydroxymethylpyrimidine diphosphate + 4-Methyl-5-(2-phosphoethyl)-thiazole + H+ => Diphosphate + Thiamin monophosphate  (cytosol)
   Genes: 267747.1.peg.107 or 267747.1.peg.877

5. thiamine-phosphate kinase, EC 2.7.4.16
   ATP + Thiamin monophosphate => ADP + Thiamine diphosphate  (cytosol)
   Genes: g.580.peg.889

6. 4-amino-2-methyl-5-phosphomethylpyrimidine synthetase
   5-amino-1-(5-phospho-D-ribosyl)imidazole + H2O + NAD+ => 4-Amino-2-methyl-5-phosphomethylpyrimidine + 2 Formate + 3 H+ + NADH  (cytosol)

7. Glycine oxidase
   Glycine + O2 => Hydrogen peroxide + Iminoglycine  (cytosol)
   Genes: g.580.peg.1891

8. GLYO1
   Glycine + H2O + O2 => glyoxylate + Hydrogen peroxide + Ammonium  (cytosol)
   Genes: g.580.peg.1891

9. thiazole phosphate synthesis
   ATP + L-cysteine + 1-deoxy-D-xylulose 5-phosphate + L-tyrosine => 4-Hydroxy-benzyl alcohol + 4-Methyl-5-(2-phosphoethyl)-thiazole + L-alanine + AMP + CO2 + H2O + H+ + Diphosphate  (cytosol)
   Genes: 267747.1.peg.507

10. Thiamin Pyrophosphokinase (Ec 2.7.6.2)
   ATP + Thiamin => AMP + H+ + Thiamine diphosphate  (cytosol)

11. thiamine kinase, EC 2.7.1.89
   ATP + Thiamin => ADP + H+ + Thiamin monophosphate  (cytosol)

12. thiaminase, EC 3.5.99.2
   H2O + Thiamin => 4-Amino-5-hydroxymethyl-2-methylpyrimidine + 4-Methyl-5-(2-hydroxyethyl)-thiazole + H+  (cytosol)
   Genes: ((g.580.peg.536)) or ((g.580.peg.1613))

13. hydroxyethylthiazole kinase, EC 2.7.1.50
   4-Methyl-5-(2-hydroxyethyl)-thiazole + ATP => 4-Methyl-5-(2-phosphoethyl)-thiazole + ADP + H+  (cytosol)
   Genes: g.580.peg.2121

Genes: g.580.peg.1891, g.580.peg.2121, 267747.1.peg.105, 267747.1.peg.507, g.580.peg.536, g.580.peg.1613, g.580.peg.889, 267747.1.peg.107, 267747.1.peg.877

Subsystem: Thiamine metabolism